Glycine, serine and threonine metabolism - Rheinheimera sp. F8
KEGG pathway rhei00260
Organism: Rheinheimera sp. F8 (Prokaryotes > Bacteria > other Gammaproteobacteria > Rheinheimera)
The steps and any description are KEGG's general ones. This genome's genes are matched to them by orthology.
Class: Metabolism > Amino acid metabolism

[Threonine biosynthesis, aspartate => homoserine => threonine (module M00018, complete in this genome)]
Step 1: L-Aspartate => 4-Phospho-L-aspartate. ATP + L-Aspartate <=> ADP + 4-Phospho-L-aspartate (R00480, EC 2.7.2.4). Catalysed by aspartate kinase: ATY27_10365, ATY27_19290; bifunctional aspartokinase / homoserine dehydrogenase 1: thrA (ATY27_16215); bifunctional aspartokinase / homoserine dehydrogenase 2: ATY27_07150, ATY27_17710.
Step 2: 4-Phospho-L-aspartate => L-Aspartate 4-semialdehyde. L-Aspartate 4-semialdehyde + Orthophosphate + NADP+ <=> 4-Phospho-L-aspartate + NADPH + H+ (R02291, EC 1.2.1.11). Catalysed by aspartate-semialdehyde dehydrogenase: ATY27_01020.
Step 3: L-Aspartate 4-semialdehyde <=> L-Homoserine. L-Homoserine + NAD+ <=> L-Aspartate 4-semialdehyde + NADH + H+ (R01773, EC 1.1.1.3). Catalysed by bifunctional aspartokinase / homoserine dehydrogenase 1: thrA; bifunctional aspartokinase / homoserine dehydrogenase 2: ATY27_07150, ATY27_17710. Alternatively: L-Homoserine + NADP+ <=> L-Aspartate 4-semialdehyde + NADPH + H+ (R01775, EC 1.1.1.3). Catalysed by bifunctional aspartokinase / homoserine dehydrogenase 1: thrA; bifunctional aspartokinase / homoserine dehydrogenase 2: ATY27_07150, ATY27_17710.
Step 4: L-Homoserine => O-Phospho-L-homoserine. ATP + L-Homoserine <=> ADP + O-Phospho-L-homoserine (R01771, EC 2.7.1.39). Catalysed by homoserine kinase: ATY27_16210.
Step 5: O-Phospho-L-homoserine => L-Threonine. O-Phospho-L-homoserine + H2O <=> L-Threonine + Orthophosphate (R01466, EC 4.2.3.1). Catalysed by threonine synthase: ATY27_16205.

[Serine biosynthesis, glycerate-3P => serine (module M00020, complete in this genome)]
Step 1: 3-Phospho-D-glycerate <=> 3-Phosphonooxypyruvate. 3-Phospho-D-glycerate + NAD+ <=> 3-Phosphonooxypyruvate + NADH + H+ (R01513, EC 1.1.1.95). Catalysed by D-3-phosphoglycerate dehydrogenase / 2-oxoglutarate reductase: ATY27_00385.
Step 2: 3-Phosphonooxypyruvate <=> O-Phospho-L-serine. O-Phospho-L-serine + 2-Oxoglutarate <=> 3-Phosphonooxypyruvate + L-Glutamate (R04173, EC 2.6.1.52). Catalysed by phosphoserine aminotransferase: ATY27_14520.
Step 3: O-Phospho-L-serine => L-Serine. O-Phospho-L-serine + H2O <=> L-Serine + Orthophosphate (R00582, EC 3.1.3.3). Catalysed by phosphoserine phosphatase: ATY27_10895, ATY27_18760.

[Glycine cleavage system (module M00621, complete in this genome)]
Step 1: Glycine + Lipoylprotein <=> [Protein]-S8-aminomethyldihydrolipoyllysine + CO2 (R03425, EC 1.4.4.2). Catalysed by glycine cleavage system P protein (glycine dehydrogenase): ATY27_05745, ATY27_11200.
Step 2: [Protein]-S8-aminomethyldihydrolipoyllysine + Tetrahydrofolate <=> Dihydrolipoylprotein + 5,10-Methylenetetrahydrofolate + Ammonia (R04125, EC 2.1.2.10). Catalysed by glycine cleavage system T protein (aminomethyltransferase): gcvT (ATY27_05755), gcvT (ATY27_11190).
Step 3: Dihydrolipoylprotein => Lipoylprotein. Dihydrolipoylprotein + NAD+ <=> Lipoylprotein + NADH + H+ (R03815, EC 1.8.1.4). Catalysed by dihydrolipoyl dehydrogenase: ATY27_09155.
Step 4: From the substrate of step 2: Glycine + Tetrahydrofolate => Ammonia + 5,10-Methylenetetrahydrofolate. Glycine + Tetrahydrofolate + NAD+ <=> 5,10-Methylenetetrahydrofolate + Ammonia + CO2 + NADH + H+ (R01221, EC 1.4.1.27). Catalysed by glycine cleavage system P protein (glycine dehydrogenase): ATY27_05745, ATY27_11200; dihydrolipoyl dehydrogenase: ATY27_09155; glycine cleavage system T protein (aminomethyltransferase): gcvT; glycine cleavage system H protein: ATY27_05750, ATY27_11195.

[Further reactions]
  Glycine <=> L-Serine. 5,10-Methylenetetrahydrofolate + Glycine + H2O <=> Tetrahydrofolate + L-Serine (R00945, EC 2.1.2.1). Catalysed by glycine hydroxymethyltransferase: glyA (ATY27_04475), glyA (ATY27_12465).
  L-Serine => Pyruvate. L-Serine <=> Pyruvate + Ammonia (R00220, EC 4.3.1.17, 4.3.1.19). Catalysed by L-serine dehydratase: ATY27_13320; threonine dehydratase: ATY27_03325.
  L-Threonine <=> Glycine. L-Threonine <=> Glycine + Acetaldehyde (R00751, EC 4.1.2.48). Catalysed by threonine aldolase: ATY27_15330.
  Glycine <=> L-2-Amino-3-oxobutanoic acid. Acetyl-CoA + Glycine <=> CoA + L-2-Amino-3-oxobutanoic acid (R00371, EC 2.3.1.29). Catalysed by glycine C-acetyltransferase: ATY27_09165.
  Glycine <=> L-Allothreonine. L-Allothreonine <=> Glycine + Acetaldehyde (R06171, EC 4.1.2.48). Catalysed by threonine aldolase: ATY27_15330.
  L-Threonine => 2-Oxobutanoate. L-Threonine <=> 2-Oxobutanoate + Ammonia (R00996, EC 4.3.1.19). Catalysed by threonine dehydratase: ATY27_03325.
  L-Threonine => L-2-Amino-3-oxobutanoic acid. L-Threonine + NAD+ <=> L-2-Amino-3-oxobutanoic acid + NADH + H+ (R01465, EC 1.1.1.103). Catalysed by threonine 3-dehydrogenase: tdh (ATY27_09170).
  L-Serine <=> D-Serine (R00589, EC 5.1.1.10). Catalysed by amino-acid racemase: ATY27_03615.
  D-Serine <=> Pyruvate. D-Serine <=> Pyruvate + Ammonia (R00221, EC 4.3.1.18). Catalysed by D-serine dehydratase: ATY27_08215.
  D-Glycerate <=> Hydroxypyruvate. D-Glycerate + NAD+ <=> Hydroxypyruvate + NADH + H+ (R01388, EC 1.1.1.29, 1.1.1.81). Catalysed by glycerate dehydrogenase: ATY27_06740, ATY27_18120; glyoxylate/hydroxypyruvate reductase: ATY27_16625.
  D-Glycerate <=> Hydroxypyruvate. D-Glycerate + NADP+ <=> Hydroxypyruvate + NADPH + H+ (R01392, EC 1.1.1.79, 1.1.1.81). Catalysed by glyoxylate/hydroxypyruvate reductase: ATY27_16625.
  D-Glycerate => 3-Phospho-D-glycerate. ATP + D-Glycerate <=> ADP + 3-Phospho-D-glycerate (R01514, EC 2.7.1.31). Catalysed by D-glycerate 3-kinase: ATY27_14130.
  2-Phospho-D-glycerate <=> 3-Phospho-D-glycerate (R01518, EC 5.4.2.12). Catalysed by 2,3-bisphosphoglycerate-independent phosphoglycerate mutase: ATY27_06940, ATY27_17920.

[Modules complete in this genome]
  Serine biosynthesis, glycerate-3P => serine (M00020)
  Threonine biosynthesis, aspartate => homoserine => threonine (M00018)
  Glycine cleavage system (M00621)
